370_genome (pavan-kumar-s/community_modelling): felinine and 3-methyl-3-sulfanylbutan-1-ol biosynthesis
Organism: an organism or community that the file does not name
8 reactions and 5 genes.

1. glutathione gamma-glutamylaminopeptidase (rxn00350_c0), EC 3.4.19.13
   H2O + GSH → L-Glutamate + Cys-Gly  (cytosol)

2. L-Cysteine hydrogen-sulfide-lyase (deaminating; pyruvate-forming) (rxn00566_c0), EC 4.4.1.13, 4.4.1.6, 4.4.1.8
   H2O + L-Cysteine → Pyruvate + H+ + NH3 + H2S  (cytosol)
   Genes: NODE_1_139128_140270 or NODE_1_439669_440952 or NODE_2_220860_222071 or NODE_2_552949_554193 or NODE_2_63834_62668

3. L-Cystine L-Cysteine-lyase (deaminating) (rxn01735_c0), EC 4.4.1.13, 4.4.1.6, 4.4.1.8
   H2O + L-Cystine ⇌ Pyruvate + NH3 + Thiocysteine  (cytosol)
   Genes: NODE_1_139128_140270 or NODE_1_439669_440952 or NODE_2_220860_222071 or NODE_2_552949_554193 or NODE_2_63834_62668

4. Cystathionine L-homocysteine-lyase (deaminating) (rxn00950_c0), EC 4.4.1.13, 4.4.1.6, 4.4.1.8
   H2O + Cystathionine → Pyruvate + NH3 + Homocysteine  (cytosol)
   Genes: NODE_1_139128_140270 or NODE_1_439669_440952 or NODE_2_220860_222071 or NODE_2_552949_554193 or NODE_2_63834_62668

5. Selenocystathionine L-homocysteine-lyase (deaminating) (rxn03379_c0), EC 4.4.1.13, 4.4.1.6, 4.4.1.8
   H2O + Selenocystathionine → Pyruvate + NH3 + Selenohomocysteine  (cytosol)
   Genes: NODE_1_139128_140270 or NODE_1_439669_440952 or NODE_2_220860_222071 or NODE_2_552949_554193 or NODE_2_63834_62668

6. S-Alkyl-L-cysteine alkylthiol-lyase (deaminating) (rxn06282_c0), EC 4.4.1.13, 4.4.1.6, 4.4.1.8
   H+ + H2O + S-Alkyl-L-cysteine → Pyruvate + NH3 + Alkyl thiol  (cytosol)
   Genes: NODE_1_139128_140270 or NODE_1_439669_440952 or NODE_2_220860_222071 or NODE_2_552949_554193 or NODE_2_63834_62668

7. RS-CH2-CH(NH3+)COO- thiol-lyase (deaminating) (rxn06404_c0), EC 4.4.1.13, 4.4.1.6, 4.4.1.8
   H+ + H2O + S-Aryl-L-cysteine → Pyruvate + NH3 + RSH  (cytosol)
   Genes: NODE_1_139128_140270 or NODE_1_439669_440952 or NODE_2_220860_222071 or NODE_2_552949_554193 or NODE_2_63834_62668

8. L-cystathionine L-homocysteine-lyase (deaminating; pyruvate-forming) (rxn15166_c0), EC 4.4.1.13, 4.4.1.6, 4.4.1.8
   H2O + (2R)-2-azaniumyl-4-{[(2R)-2-azaniumyl-2-carboxylatoethyl]sulfanyl}butanoate → Pyruvate + NH3 + Homocysteine  (cytosol)
   Genes: NODE_1_139128_140270 or NODE_1_439669_440952 or NODE_2_220860_222071 or NODE_2_552949_554193 or NODE_2_63834_62668

Genes: NODE_1_139128_140270, NODE_1_439669_440952, NODE_2_220860_222071, NODE_2_552949_554193, NODE_2_63834_62668